De Novo Triacylglycerol Biosynthesis TG(24:0/22:0/18:1(11Z)) (SMP0153708)

Organism: Bos taurus
Category: Metabolite Pathway / Metabolic
Propagated by homology from SMP0020180

Reactions among these elements
1. Dihydroxyacetone phosphate + NADH => Glycerol 3-phosphate + NAD; enzyme: Glycerol-3-phosphate dehydrogenase [NAD(+)], cytoplasmic (GPD1)
2. Tetracosanoyl-CoA   + Glycerol 3-phosphate => Coenzyme A + LysoPA(24:0/0:0); enzyme: Glycerol-3-phosphate acyltransferase (GNPAT)
3. LysoPA(24:0/0:0) + Docosanoyl-CoA => Coenzyme A + PA(24:0/22:0); enzyme: 1-Acyl-sn-glycerol-3-phosphate acyltransferase
4. PA(24:0/22:0) + Water => DG(24:0/22:0/0:0) + Phosphate; enzyme: Phosphatidate phosphatase
5. DG(24:0/22:0/0:0) + cis-Vaccenoyl-CoA => TG(24:0/22:0/18:1(11Z)) + Coenzyme A; enzyme: Diacylglycerol O-acyltransferase

Proteins
Glycerol-3-phosphate dehydrogenase [NAD(+)], cytoplasmic (GPD1, Q5EA88)

Metabolites
cis-Vaccenoyl-CoA; Coenzyme A; DG(24:0/22:0/0:0); Dihydroxyacetone phosphate; Docosanoyl-CoA; Glycerol 3-phosphate; Hydrogen Ion; LysoPA(24:0/0:0); NAD; NADH; PA(24:0/22:0); Phosphate; Tetracosanoyl-CoA  ; TG(24:0/22:0/18:1(11Z)); Water

Summary
A triglyceride (TG, triacylglycerol, TAG, or triacylglyceride) is an ester derived from glycerol and three fatty acids. Triglycerides are the main constituents of body fat in humans and other animals, as well as vegetable fat. They are also present in the blood to enable the bidirectional transference of adipose fat and blood glucose from the liver, and are a major component of human skin oils. (Wikipedia) De novo biosynthesis of triglycerides is also known as the phosphatidic acid pathway, and it is mainly associated with the liver and adipose tissue. All membrane-localized enzymes are coloured dark green in the image. First, dihydroxyacetone phosphate (or glycerone phosphate) from glycolysis is used by the cytosolic enzyme glycerol-3-phosphate dehydrogenase [NAD(+)] to synthesize sn-glycerol 3-phosphate. Second, the mitochondrial outer membrane enzyme glycerol-3-phosphate acyltransferase esterifies an acyl-group to the sn-1 position of sn-glycerol 3-phosphate to form 1-acyl-sn-glycerol 3-phosphate (lysophosphatidic acid or LPA). The next three steps are localized to the endoplasmic reticulum membrane. The enzyme 1-acyl-sn-glycerol-3-phosphate acyltransferase converts LPA into phosphatidic acid (1,2-diacyl-sn-glycerol 3-phosphate) by esterifying an acyl-group to the sn-2 position of the glycerol backbone. Next, magnesium-dependent phosphatidate phosphatase catalyzes the conversion of phosphatidic acid into diacylglycerol. Last, the enzyme diacylglycerol O-acyltransferase synthesizes triacylglycerol from diacylglycerol and a fatty acyl-CoA.

References
PMID 16305752, PMID 16276094, PMID 11860120, PMID 19393038, PMID 11827942, PMID 12077321